Inositol phosphate metabolism in Carnobacterium maltaricum DSM 20722
Subsystem of AGORA2 Carnobacterium maltaricum DSM 20722, a genome-scale metabolic model of Carnobacterium maltaricum DSM 20722, version 2.01. It holds 9 reactions and 8 genes.
Reactions are grouped by the subsystem they have in other AGORA2 strains.

1. Myo-Inositol 1-Phosphatase (MI1PP), EC 3.1.3.25
   H2O + 1D-myo-inositol 1-phosphate(2-) → myo-inositol + phosphate  (cytoplasm)
   Genes: IV75_RS00895

2. inositol 2 dehydrogenase (INS2D), EC 1.1.1.18
   myo-inositol + NAD+ → 2-Inosose + H+ + NADH  (cytoplasm)
   Genes: IV75_RS12880 or IV75_RS10495

3. 2-Inosose dehydratase (2INSD), EC 4.2.1.44
   2-Inosose → D-2,3-Diketo 4-deoxy-epi-inositol + H2O  (cytoplasm)
   Genes: IV75_RS10490 or IV75_RS12895

4. D-2,3-Diketo 4-deoxy-epi-inositol dehydratase (DKDID), EC 3.7.1
   D-2,3-Diketo 4-deoxy-epi-inositol + H2O → 2-deoxy-5-keto-D-gluconic acid + H+  (cytoplasm)
   Genes: IV75_RS10500

5. 5-deoxy-glucuronate isomerase (EC 5.3.1.-) (5DGCLURI), EC 5.3.1.30
   5-Deoxy glucuronic acid ⇌ 2-deoxy-5-keto-D-gluconic acid  (cytoplasm)
   Genes: IV75_RS10510

6. 2-Deoxy-5-Keto-D-gluconate kinase (D5KGK), EC 2.7.1.92
   ATP + 2-deoxy-5-keto-D-gluconic acid → ADP + 6-phosphonato-5-dehydro-2-deoxy-D-gluconate(3-) + H+  (cytoplasm)
   Genes: IV75_RS10505 and IV75_RS10510

7. D-2,3-Dikety 4-deoxy-epi-inisitol dehydratase (DKDID2), EC 3.7.1.22
   D-2,3-Diketo 4-deoxy-epi-inositol + H2O → 5-Deoxy glucuronic acid + H+  (cytoplasm)
   Genes: IV75_RS10500

8. Myo-Inositol 3-Phosphatase (MI3PP), EC 3.1.3.25
   H2O + 1D-myo-inositol 3-phosphate(2-) → myo-inositol + phosphate  (cytoplasm)
   Genes: IV75_RS00895

9. Myo-Inositol 4-Phosphatase (MI4PP), EC 3.1.3.25
   H2O + 1D-myo-inositol 4-phosphate(2-) → myo-inositol + phosphate  (cytoplasm)
   Genes: IV75_RS00895

Genes: IV75_RS10490, IV75_RS12895, IV75_RS10510, IV75_RS10505, IV75_RS10500, IV75_RS12880, IV75_RS10495, IV75_RS00895